Glycerophospholipid metabolism in an organism or community that the file does not name
Subsystem of BC03_26 (blhansen/GEM_method_review), a genome-scale metabolic model of an organism or community that the file does not name. It holds 7 reactions and 19 genes.
The model file names no subsystems; reactions are grouped by the subsystem or pathway that their identifiers have in BiGG, VMH, KEGG or MetaCyc, so a group may be only a fragment of its pathway.

- acetyl-CoA(4-) + choline <-> acetylcholine + coenzyme A(4-) in the cytoplasm. Choline O-acetyltransferase (EC 2.3.1.6), encoded by HGNC:1912.
- ATP(4-) + diglyceride <-> ADP(3-) + H+ + phosphatidate(2-) in the cytoplasm. Diacylglycerol phosphate kinase (homo sapiens), encoded by HGNC:2849 or HGNC:2850 or HGNC:2851 or HGNC:2852 or HGNC:2853 or HGNC:2854 or HGNC:2855 or HGNC:2856 or HGNC:2857.
- CTP(4-) + H+ + phosphatidate(2-) -> CDP-diacylglycerol(2-) + diphosphate(3-) in the cytoplasm. phosphatidate cytidylyltransferase, encoded by HGNC:1800 or HGNC:1801.
- CDP-diacylglycerol(2-) + myo-inositol <-> CMP(2-) + H+ + 1-phosphatidyl-1D-myo-inositol(1-) in the cytoplasm. phosphatidylinositol synthase (Homo sapiens), encoded by HGNC:1769.
- H2O + phosphatidyl-L-serine(1-) <-> H+ + phosphatidate(2-) + L-serine in the cytoplasm. RE3301, encoded by HGNC:9068.
- sn-glycerol 3-phosphate(2-) + NAD(1-) <-> glycerone phosphate(2-) + H+ + NADH(2-) in the cytoplasm. glycerol-3-phosphate dehydrogenase (NAD) (EC 1.1.1.8, 1.1.1.94), encoded by HGNC:4455.
- ATP(4-) + 4 H+ + 1-phosphatidyl-1D-myo-inositol 4-phosphate(3-) -> ADP(3-) + 1-phosphatidyl-1D-myo-inositol 4,5-bisphosphate in the cytoplasm. phosphatidylinositol 4-phosphate 5-kinase, encoded by HGNC:23785 or HGNC:23785 or HGNC:8994 or HGNC:8996 or HGNC:8995 or HGNC:23785.